Pathway: Metabolic pathways - Limnospira indica (part 2 of 4)
KEGG pathway lix01100
Organism: Limnospira indica (Prokaryotes > Bacteria > Cyanobacteriota > Limnospira)
Projected from a reference pathway through KEGG orthologs, so not all of it need apply to this organism.
Only part of this genome's gene assignments is listed here.

## Leucine biosynthesis, 2-oxoisovalerate => 2-oxoisocaproate (module M00432, complete in this genome)
3) (2R,3S)-3-Isopropylmalate <=> 4-Methyl-2-oxopentanoate. (2R,3S)-3-Isopropylmalate + NAD+ <=> (2S)-2-Isopropyl-3-oxosuccinate + NADH + H+ (R04426, EC 1.1.1.85). Catalysed by 3-isopropylmalate dehydrogenase: leuB (H2674_18665). Then: 4-Methyl-2-oxopentanoate + CO2 <=> (2S)-2-Isopropyl-3-oxosuccinate (R01652). Non-enzymatic.

## Adenine ribonucleotide biosynthesis, IMP => ADP,ATP (module M00049, complete in this genome)
1) IMP <=> N6-(1,2-Dicarboxyethyl)-AMP. Reaction R01135.
2) N6-(1,2-Dicarboxyethyl)-AMP <=> AMP. Reaction R01083.
3) AMP <=> ADP. ATP + AMP <=> 2 ADP (R00127, EC 2.7.4.3). Catalysed by adenylate kinase: H2674_04700.
4) ADP <=> ATP. ATP + NDP <=> ADP + Nucleoside triphosphate (R00331, EC 2.7.4.6). Catalysed by nucleoside-diphosphate kinase: ndk (H2674_26710).

## Proline biosynthesis, glutamate => proline (module M00015, complete in this genome)
1) L-Glutamate <=> L-Glutamyl 5-phosphate. ATP + L-Glutamate <=> ADP + L-Glutamyl 5-phosphate (R00239, EC 2.7.2.11). Catalysed by glutamate 5-kinase: proB (H2674_22315).
2) L-Glutamyl 5-phosphate <=> L-Glutamate 5-semialdehyde. Reaction R03313.
3) L-Glutamate 5-semialdehyde <=> (S)-1-Pyrroline-5-carboxylate. L-Glutamate 5-semialdehyde <=> (S)-1-Pyrroline-5-carboxylate + H2O (R03314). Non-enzymatic.
4) (S)-1-Pyrroline-5-carboxylate <=> L-Proline. L-Proline + NADP+ <=> (S)-1-Pyrroline-5-carboxylate + NADPH + H+ (R01251, EC 1.5.1.2). Catalysed by pyrroline-5-carboxylate reductase: proC (H2674_23210).

## Phosphate acetyltransferase-acetate kinase pathway, acetyl-CoA => acetate (module M00579, complete in this genome)
1) Acetyl-CoA <=> Acetyl phosphate. Acetyl-CoA + Orthophosphate <=> CoA + Acetyl phosphate (R00230, EC 2.3.1.8). Catalysed by phosphate acetyltransferase: pta (H2674_02050).
2) Acetyl phosphate <=> Acetate. ATP + Acetate <=> ADP + Acetyl phosphate (R00315, EC 2.7.2.1). Catalysed by acetate kinase: H2674_20645.

## CAM (Crassulacean acid metabolism), dark (module M00168, complete in this genome)
1) Phosphoenolpyruvate + CO2 <=> Oxaloacetate. Orthophosphate + Oxaloacetate <=> H2O + Phosphoenolpyruvate + CO2 (R00345, EC 4.1.1.31). Catalysed by phosphoenolpyruvate carboxylase: ppc (H2674_01405).
2) Oxaloacetate <=> (S)-Malate. (S)-Malate + NAD+ <=> Oxaloacetate + NADH + H+ (R00342, EC 1.1.1.37). Catalysed by malate dehydrogenase: mdh (H2674_13040).

## dTDP-L-Rha biosynthesis, Glc-1P => dTDP-L-Rha (module M00793, complete in this genome)
1) D-Glucose 1-phosphate <=> dTDP-glucose. Reaction R02328.
2) dTDP-glucose <=> dTDP-4-oxo-6-deoxy-D-glucose. dTDP-glucose <=> dTDP-4-oxo-6-deoxy-D-glucose + H2O (R06513, EC 4.2.1.46). Catalysed by dTDP-glucose 4,6-dehydratase: rfbB (H2674_15770).
3) dTDP-4-oxo-6-deoxy-D-glucose <=> dTDP-4-dehydro-beta-L-rhamnose (R06514, EC 5.1.3.13). Catalysed by dTDP-4-dehydrorhamnose 3,5-epimerase: rfbC (H2674_09170).
4) dTDP-4-dehydro-beta-L-rhamnose <=> dTDP-L-rhamnose. Reaction R02777.

## Proline degradation, proline => glutamate (module M00970, complete in this genome)
1) L-Proline <=> (S)-1-Pyrroline-5-carboxylate. L-Proline + Quinone <=> (S)-1-Pyrroline-5-carboxylate + Hydroquinone (R01253, EC 1.5.5.2). Catalysed by RHH-type transcriptional regulator, proline utilization regulon repressor / proline dehydrogenase / delta 1-pyrroline-5-carboxylate dehydrogenase: pruA (H2674_14065).
2) (S)-1-Pyrroline-5-carboxylate <=> L-Glutamate 5-semialdehyde. L-Glutamate 5-semialdehyde <=> (S)-1-Pyrroline-5-carboxylate + H2O (R03314). Non-enzymatic.
3) L-Glutamate 5-semialdehyde <=> L-Glutamate. L-Glutamate 5-semialdehyde + NADP+ + H2O <=> L-Glutamate + NADPH + H+ (R13148, EC 1.2.1.88). Catalysed by RHH-type transcriptional regulator, proline utilization regulon repressor / proline dehydrogenase / delta 1-pyrroline-5-carboxylate dehydrogenase: pruA.

## Histidine biosynthesis, PRPP => histidine (module M00026, partly present)
1) 5-Phospho-alpha-D-ribose 1-diphosphate <=> 1-(5-Phospho-D-ribosyl)-ATP. 1-(5-Phospho-D-ribosyl)-ATP + Diphosphate <=> ATP + 5-Phospho-alpha-D-ribose 1-diphosphate (R01071, EC 2.4.2.17). Catalysed by ATP phosphoribosyltransferase: H2674_10875.
2) 1-(5-Phospho-D-ribosyl)-ATP <=> Phosphoribosyl-AMP. 1-(5-Phospho-D-ribosyl)-ATP + H2O <=> Phosphoribosyl-AMP + Diphosphate (R04035, EC 3.6.1.31). Catalysed by phosphoribosyl-AMP cyclohydrolase / phosphoribosyl-ATP pyrophosphohydrolase: hisE (H2674_10810).
3) Phosphoribosyl-AMP <=> 5-(5-Phospho-D-ribosylaminoformimino)-1-(5-phosphoribosyl)-imidazole-4-carboxamide. Phosphoribosyl-AMP + H2O <=> 5-(5-Phospho-D-ribosylaminoformimino)-1-(5-phosphoribosyl)-imidazole-4-carboxamide (R04037, EC 3.5.4.19). Catalysed by phosphoribosyl-AMP cyclohydrolase: hisI (H2674_06215); phosphoribosyl-AMP cyclohydrolase / phosphoribosyl-ATP pyrophosphohydrolase: hisE.
4) 5-(5-Phospho-D-ribosylaminoformimino)-1-(5-phosphoribosyl)-imidazole-4-carboxamide <=> N-(5'-Phospho-D-1'-ribulosylformimino)-5-amino-1-(5''-phospho-D-ribosyl)-4-imidazolecarboxamide (R04640, EC 5.3.1.16). Catalysed by phosphoribosylformimino-5-aminoimidazole carboxamide ribotide isomerase: hisA (H2674_20470).
5) N-(5'-Phospho-D-1'-ribulosylformimino)-5-amino-1-(5''-phospho-D-ribosyl)-4-imidazolecarboxamide <=> D-erythro-1-(Imidazol-4-yl)glycerol 3-phosphate. N-(5'-Phospho-D-1'-ribulosylformimino)-5-amino-1-(5''-phospho-D-ribosyl)-4-imidazolecarboxamide + L-Glutamine <=> D-erythro-1-(Imidazol-4-yl)glycerol 3-phosphate + 1-(5'-Phosphoribosyl)-5-amino-4-imidazolecarboxamide + L-Glutamate (R04558, EC 4.3.2.10). Catalysed by imidazole glycerol-phosphate synthase subunit HisF: hisF (H2674_13750); imidazole glycerol-phosphate synthase subunit HisH: hisH (H2674_16975).
6) D-erythro-1-(Imidazol-4-yl)glycerol 3-phosphate <=> 3-(Imidazol-4-yl)-2-oxopropyl phosphate. D-erythro-1-(Imidazol-4-yl)glycerol 3-phosphate <=> 3-(Imidazol-4-yl)-2-oxopropyl phosphate + H2O (R03457, EC 4.2.1.19). Catalysed by imidazoleglycerol-phosphate dehydratase: hisB (H2674_14240).
7) 3-(Imidazol-4-yl)-2-oxopropyl phosphate <=> L-Histidinol phosphate. Reaction R03243.
8) L-Histidinol phosphate <=> L-Histidinol. Reaction R03013.
9) L-Histidinol <=> L-Histidinal. L-Histidinol + NAD+ <=> L-Histidinal + NADH + H+ (R03012, EC 1.1.1.23). Catalysed by histidinol dehydrogenase: hisD (H2674_02905).
10) L-Histidinal <=> L-Histidine. L-Histidinal + H2O + NAD+ <=> L-Histidine + NADH + H+ (R01163, EC 1.1.1.23). Catalysed by histidinol dehydrogenase: hisD.

## Reductive pentose phosphate cycle (Calvin cycle) (module M00165, partly present)
1) CO2 + D-Ribulose 1,5-bisphosphate <=> 3-Phospho-D-glycerate. Reaction R00024.
2) 3-Phospho-D-glycerate <=> 3-Phospho-D-glyceroyl phosphate. Reaction R01512.
3) 3-Phospho-D-glyceroyl phosphate <=> D-Glyceraldehyde 3-phosphate. Reaction R01061 (gap), as in step 5 of module M00003.
4) D-Glyceraldehyde 3-phosphate <=> Glycerone phosphate. Reaction R01015.
5) D-Glyceraldehyde 3-phosphate + Glycerone phosphate <=> D-Fructose 1,6-bisphosphate. Reaction R01068 (fba), as in step 7 of module M00003.
6) D-Fructose 1,6-bisphosphate <=> D-Fructose 6-phosphate. Reaction R00762 (fbp, glpX), as in step 8 of module M00003.
7) D-Fructose 6-phosphate + D-Glyceraldehyde 3-phosphate <=> D-Erythrose 4-phosphate + D-Xylulose 5-phosphate. Reaction R01067 (tkt), as in step 1 of module M00007.
8) D-Erythrose 4-phosphate + Glycerone phosphate <=> Sedoheptulose 1,7-bisphosphate. Sedoheptulose 1,7-bisphosphate <=> Glycerone phosphate + D-Erythrose 4-phosphate (R01829, EC 4.1.2.13). Catalysed by fructose-bisphosphate aldolase, class II: fba.
9) From the product of step 7: D-Erythrose 4-phosphate + D-Fructose 6-phosphate <=> Sedoheptulose 7-phosphate + D-Glyceraldehyde 3-phosphate. Reaction R08575.
10) From the product of step 8: Sedoheptulose 1,7-bisphosphate <=> Sedoheptulose 7-phosphate. Sedoheptulose 1,7-bisphosphate + H2O <=> Sedoheptulose 7-phosphate + Orthophosphate (R01845, EC 3.1.3.11, 3.1.3.37). Catalysed by fructose-1,6-bisphosphatase II / sedoheptulose-1,7-bisphosphatase: glpX.
11) Sedoheptulose 7-phosphate + D-Glyceraldehyde 3-phosphate <=> D-Ribose 5-phosphate + D-Xylulose 5-phosphate. Reaction R01641 (tkt), as in step 3 of module M00007.
12) D-Ribose 5-phosphate <=> D-Ribulose 5-phosphate. Reaction R01056 (rpiA), as in step 5 of module M00007.
13) From the product of step 11: D-Xylulose 5-phosphate <=> D-Ribulose 5-phosphate. Reaction R01529.
14) D-Ribulose 5-phosphate <=> D-Ribulose 1,5-bisphosphate. Reaction R01523.

## Pentose phosphate pathway (Pentose phosphate cycle) (module M00004, partly present)
1) beta-D-Glucose 6-phosphate <=> D-Glucono-1,5-lactone 6-phosphate. Reaction R02736 or R10907.
2) D-Glucono-1,5-lactone 6-phosphate <=> 6-Phospho-D-gluconate. D-Glucono-1,5-lactone 6-phosphate + H2O <=> 6-Phospho-D-gluconate (R02035, EC 3.1.1.31). Catalysed by 6-phosphogluconolactonase: pgl (H2674_21475).
3) 6-Phospho-D-gluconate <=> D-Ribulose 5-phosphate. 6-Phospho-D-gluconate + NADP+ <=> D-Ribulose 5-phosphate + CO2 + NADPH + H+ (R01528, EC 1.1.1.44). Catalysed by 6-phosphogluconate dehydrogenase: gnd (H2674_10000). Alternatively: 6-Phospho-D-gluconate + NAD+ <=> D-Ribulose 5-phosphate + CO2 + NADH + H+ (R10221, EC 1.1.1.343). Catalysed by 6-phosphogluconate dehydrogenase: gnd.
4) D-Ribulose 5-phosphate <=> D-Xylulose 5-phosphate. Reaction R01529.
5) From the product of step 3: D-Ribulose 5-phosphate <=> D-Ribose 5-phosphate. Reaction R01056 (rpiA), as in step 5 of module M00007.
6) D-Ribose 5-phosphate + D-Xylulose 5-phosphate <=> Sedoheptulose 7-phosphate + D-Glyceraldehyde 3-phosphate. Reaction R01641 (tkt), as in step 3 of module M00007.
7) Sedoheptulose 7-phosphate + D-Glyceraldehyde 3-phosphate <=> D-Erythrose 4-phosphate + D-Fructose 6-phosphate. Reaction R08575.
8) D-Erythrose 4-phosphate + D-Xylulose 5-phosphate <=> D-Fructose 6-phosphate + D-Glyceraldehyde 3-phosphate. Reaction R01067 (tkt), as in step 1 of module M00007.
9) D-Fructose 6-phosphate <=> alpha-D-Glucose 6-phosphate. Reaction R13199.
10) alpha-D-Glucose 6-phosphate <=> beta-D-Glucose 6-phosphate. Reaction R02739.

## Cobalamin biosynthesis, cobyrinate a,c-diamide => cobalamin (module M00122, partly present)
1) Cob(II)yrinate a,c diamide <=> Adenosyl cobyrinate a,c diamide. 2 ATP + 2 Cob(II)yrinate a,c diamide + [Reduced NADPH---hemoprotein reductase] <=> 2 Triphosphate + 2 Adenosyl cobyrinate a,c diamide + [Oxidized NADPH---hemoprotein reductase] (R12184, EC 2.5.1.17). Catalysed by cob(I)alamin adenosyltransferase: cobO (H2674_06095).
2) Adenosyl cobyrinate a,c diamide <=> Adenosyl cobyrinate hexaamide. Adenosyl cobyrinate a,c diamide + 4 L-Glutamine + 4 ATP + 4 H2O <=> Adenosyl cobyrinate hexaamide + 4 L-Glutamate + 4 Orthophosphate + 4 ADP (R05225, EC 6.3.5.10). Catalysed by adenosylcobyric acid synthase: cobQ (H2674_03810).
3) Adenosyl cobyrinate hexaamide <=> Adenosyl cobinamide. Reaction R07302.
4) Adenosyl cobinamide <=> Adenosyl cobinamide phosphate. Adenosyl cobinamide + ATP <=> Adenosyl cobinamide phosphate + ADP (R05221, EC 2.7.1.156). Catalysed by adenosylcobinamide kinase / adenosylcobinamide-phosphate guanylyltransferase: cobU (H2674_15645). Alternatively: Adenosyl cobinamide + GTP <=> Adenosyl cobinamide phosphate + GDP (R06558, EC 2.7.1.156). Catalysed by adenosylcobinamide kinase / adenosylcobinamide-phosphate guanylyltransferase: cobU.
5) Adenosyl cobinamide phosphate <=> Adenosine-GDP-cobinamide. Adenosyl cobinamide phosphate + GTP <=> Adenosine-GDP-cobinamide + Diphosphate (R05222, EC 2.7.7.62). Catalysed by adenosylcobinamide kinase / adenosylcobinamide-phosphate guanylyltransferase: cobU.
6) New starting compound: Dimethylbenzimidazole <=> N1-(5-Phospho-alpha-D-ribosyl)-5,6-dimethylbenzimidazole. Reaction R04148.
7) N1-(5-Phospho-alpha-D-ribosyl)-5,6-dimethylbenzimidazole <=> alpha-Ribazole. Reaction R04594.
8) Adenosine-GDP-cobinamide + alpha-Ribazole <=> Cobamide coenzyme. Cobamide coenzyme + GMP <=> Adenosine-GDP-cobinamide + alpha-Ribazole (R05223, EC 2.7.8.26). Catalysed by adenosylcobinamide-GDP ribazoletransferase: H2674_01445.

## Pimeloyl-ACP biosynthesis, BioC-BioH pathway, malonyl-ACP => pimeloyl-ACP (module M00572, partly present)
1) Malonyl-[acyl-carrier protein] <=> Malonyl-[acp] methyl ester. Reaction R09543.
2) Malonyl-[acp] methyl ester <=> 3-Ketoglutaryl-[acp] methyl ester. Reaction R10115.
3) 3-Ketoglutaryl-[acp] methyl ester <=> 3-Hydroxyglutaryl-[acp] methyl ester. 3-Ketoglutaryl-[acp] methyl ester + NADPH + H+ <=> 3-Hydroxyglutaryl-[acp] methyl ester + NADP+ (R10116, EC 1.1.1.100). Catalysed by 3-oxoacyl-[acyl-carrier protein] reductase: fabG.
4) 3-Hydroxyglutaryl-[acp] methyl ester <=> Enoylglutaryl-[acp] methyl ester. 3-Hydroxyglutaryl-[acp] methyl ester <=> Enoylglutaryl-[acp] methyl ester + H2O (R10117, EC 4.2.1.59). Catalysed by 3-hydroxyacyl-[acyl-carrier-protein] dehydratase: fabZ.
5) Enoylglutaryl-[acp] methyl ester <=> Glutaryl-[acp] methyl ester. Enoylglutaryl-[acp] methyl ester + NADPH + H+ <=> Glutaryl-[acp] methyl ester + NADP+ (R10118, EC 1.3.1.10). Catalysed by enoyl-[acyl-carrier protein] reductase I: fabI.
6) Glutaryl-[acp] methyl ester <=> 3-Ketopimeloyl-[acp] methyl ester. Reaction R10119.
7) 3-Ketopimeloyl-[acp] methyl ester <=> 3-Hydroxypimeloyl-[acp] methyl ester. 3-Ketopimeloyl-[acp] methyl ester + NADPH + H+ <=> 3-Hydroxypimeloyl-[acp] methyl ester + NADP+ (R10120, EC 1.1.1.100). Catalysed by 3-oxoacyl-[acyl-carrier protein] reductase: fabG.
8) 3-Hydroxypimeloyl-[acp] methyl ester <=> Enoylpimeloyl-[acp] methyl ester. 3-Hydroxypimeloyl-[acp] methyl ester <=> Enoylpimeloyl-[acp] methyl ester + H2O (R10121, EC 4.2.1.59). Catalysed by 3-hydroxyacyl-[acyl-carrier-protein] dehydratase: fabZ.
9) Enoylpimeloyl-[acp] methyl ester <=> Pimeloyl-[acyl-carrier protein] methyl ester. Enoylpimeloyl-[acp] methyl ester + NADPH + H+ <=> Pimeloyl-[acyl-carrier protein] methyl ester + NADP+ (R10122, EC 1.3.1.10). Catalysed by enoyl-[acyl-carrier protein] reductase I: fabI.
10) Pimeloyl-[acyl-carrier protein] methyl ester <=> Pimeloyl-[acyl-carrier protein]. Reaction R09725.

## Shikimate pathway, phosphoenolpyruvate + erythrose-4P => chorismate (module M00022, partly present)
1) Phosphoenolpyruvate + D-Erythrose 4-phosphate <=> 2-Dehydro-3-deoxy-D-arabino-heptonate 7-phosphate. Phosphoenolpyruvate + D-Erythrose 4-phosphate + H2O <=> 2-Dehydro-3-deoxy-D-arabino-heptonate 7-phosphate + Orthophosphate (R01826, EC 2.5.1.54). Catalysed by 3-deoxy-7-phosphoheptulonate synthase: aroF (H2674_10255).
2) 2-Dehydro-3-deoxy-D-arabino-heptonate 7-phosphate <=> 3-Dehydroquinate. Reaction R03083.
3) 3-Dehydroquinate <=> 3-Dehydroshikimate. 3-Dehydroquinate <=> 3-Dehydroshikimate + H2O (R03084, EC 4.2.1.10). Catalysed by 3-dehydroquinate dehydratase II: aroQ (H2674_19075).
4) 3-Dehydroshikimate <=> Shikimate. Reaction R02413.
5) Shikimate <=> Shikimate 3-phosphate. Reaction R02412.
6) Shikimate 3-phosphate <=> 5-O-(1-Carboxyvinyl)-3-phosphoshikimate. Phosphoenolpyruvate + Shikimate 3-phosphate <=> Orthophosphate + 5-O-(1-Carboxyvinyl)-3-phosphoshikimate (R03460, EC 2.5.1.19). Catalysed by 3-phosphoshikimate 1-carboxyvinyltransferase: aroA (H2674_20825).
7) 5-O-(1-Carboxyvinyl)-3-phosphoshikimate <=> Chorismate. 5-O-(1-Carboxyvinyl)-3-phosphoshikimate <=> Chorismate + Orthophosphate (R01714, EC 4.2.3.5). Catalysed by chorismate synthase: aroC (H2674_17790).

## Guanine ribonucleotide biosynthesis, IMP => GDP,GTP (module M00050, partly present)
1) IMP <=> Xanthosine 5'-phosphate. Reaction R01130.
2) Xanthosine 5'-phosphate <=> GMP. ATP + Xanthosine 5'-phosphate + Ammonia <=> AMP + Diphosphate + GMP (R01230, EC 6.3.5.2). Catalysed by GMP synthase (glutamine-hydrolysing): guaA (H2674_19170). Alternatively: ATP + Xanthosine 5'-phosphate + L-Glutamine + H2O <=> AMP + Diphosphate + GMP + L-Glutamate (R01231, EC 6.3.5.2). Catalysed by GMP synthase (glutamine-hydrolysing): guaA.
3) GMP <=> GDP. ATP + GMP <=> ADP + GDP (R00332, EC 2.7.4.8). Catalysed by guanylate kinase: gmk (H2674_17930).
4) GDP <=> GTP. ATP + GDP <=> ADP + GTP (R00330, EC 2.7.4.6). Catalysed by nucleoside-diphosphate kinase: ndk.

## Deoxyribonucleotide biosynthesis, ADP/GDP/CDP/UDP => dATP/dGTP/dCTP/dUTP (module M00053, partly present)
1) ADP <=> dADP. Reaction R02017.
2) dADP <=> dATP. ATP + dADP <=> ADP + dATP (R01137, EC 2.7.4.6). Catalysed by nucleoside-diphosphate kinase: ndk.
3) New starting compound: GDP <=> dGDP. Reaction R02019.
4) dGDP <=> dGTP. ATP + dGDP <=> ADP + dGTP (R01857, EC 2.7.4.6). Catalysed by nucleoside-diphosphate kinase: ndk.
5) New starting compound: CDP <=> dCDP. Reaction R02024.
6) dCDP <=> dCTP. ATP + dCDP <=> ADP + dCTP (R02326, EC 2.7.4.6). Catalysed by nucleoside-diphosphate kinase: ndk.
7) New starting compound: UDP <=> dUDP. Reaction R02018.
8) dUDP <=> dUTP. ATP + dUDP <=> ADP + dUTP (R02331, EC 2.7.4.6). Catalysed by nucleoside-diphosphate kinase: ndk.

## Biotin biosynthesis, pimeloyl-ACP/CoA => biotin (module M00123, partly present)
1) Pimeloyl-[acyl-carrier protein] <=> 8-Amino-7-oxononanoate. Pimeloyl-[acyl-carrier protein] + L-Alanine <=> 8-Amino-7-oxononanoate + Acyl-carrier protein + CO2 (R10124, EC 2.3.1.47). Catalysed by 8-amino-7-oxononanoate synthase: bioF (H2674_27405).
2) New starting compound: Pimeloyl-CoA <=> 8-Amino-7-oxononanoate. Pimeloyl-CoA + L-Alanine <=> 8-Amino-7-oxononanoate + CoA + CO2 (R03210, EC 2.3.1.47). Catalysed by 8-amino-7-oxononanoate synthase: bioF.
3) 8-Amino-7-oxononanoate <=> 7,8-Diaminononanoate. Reaction R03231.
4) 7,8-Diaminononanoate <=> Dethiobiotin. ATP + 7,8-Diaminononanoate + CO2 <=> ADP + Orthophosphate + Dethiobiotin (R03182, EC 6.3.3.3). Catalysed by dethiobiotin synthetase: bioD (H2674_23535).
5) Dethiobiotin <=> Biotin. Dethiobiotin + Sulfur donor + 2 S-Adenosyl-L-methionine + 2 e- + 2 H+ <=> Biotin + 2 L-Methionine + 2 5'-Deoxyadenosine (R01078, EC 2.8.1.6). Catalysed by biotin synthase: bioB (H2674_27060).

## Adenine ribonucleotide degradation, AMP => Urate (module M00958, partly present)
1) AMP <=> IMP. Reaction R00181.
2) IMP <=> Inosine. IMP + H2O <=> Inosine + Orthophosphate (R01126, EC 3.1.3.5). Catalysed by 5'/3'-nucleotidase: surE (H2674_01895), surE (H2674_11410); 5'-nucleotidase / UDP-sugar diphosphatase: H2674_03745.
3) From the substrate of step 1: AMP <=> Adenosine. AMP + H2O <=> Adenosine + Orthophosphate (R00183, EC 3.1.3.5). Catalysed by 5'/3'-nucleotidase: surE; 5'-nucleotidase / UDP-sugar diphosphatase: H2674_03745.
4) Adenosine <=> Inosine. Adenosine + H2O <=> Inosine + Ammonia (R01560, EC 3.5.4.4). Catalysed by purine-nucleoside/S-methyl-5'-thioadenosine phosphorylase / adenosine deaminase: pgeF (H2674_11630).
5) Inosine <=> Hypoxanthine. Inosine + Orthophosphate <=> Hypoxanthine + alpha-D-Ribose 1-phosphate (R01863, EC 2.4.2.1). Catalysed by purine-nucleoside/S-methyl-5'-thioadenosine phosphorylase / adenosine deaminase: pgeF.
6) Hypoxanthine <=> Xanthine. Reaction R01768 or R01769.
7) Xanthine <=> Urate. Reaction R02103 or R02107.

## NAD biosynthesis, aspartate => quinolinate => NAD (module M00115, partly present)
1) L-Aspartate <=> Iminoaspartate. L-Aspartate + Oxygen <=> Iminoaspartate + Hydrogen peroxide (R00481, EC 1.4.3.16). Catalysed by L-aspartate oxidase: nadB (H2674_25945).
2) Iminoaspartate <=> Quinolinate. Quinolinate + 2 H2O + Orthophosphate <=> Iminoaspartate + Glycerone phosphate (R04292, EC 2.5.1.72). Catalysed by quinolinate synthase: nadA (H2674_18690).
3) Quinolinate <=> Nicotinate D-ribonucleotide. Nicotinate D-ribonucleotide + Diphosphate + CO2 <=> Quinolinate + 5-Phospho-alpha-D-ribose 1-diphosphate (R03348, EC 2.4.2.19). Catalysed by nicotinate-nucleotide pyrophosphorylase (carboxylating): H2674_03350.
4) Nicotinate D-ribonucleotide <=> Deamino-NAD+. Reaction R03005.
5) Deamino-NAD+ <=> NAD+. Reaction R00189 or R00257.

## Isoleucine biosynthesis, pyruvate => 2-oxobutanoate (module M00535, partly present)
1) Pyruvate <=> (R)-2-Methylmalate. Reaction R07399.
2) (R)-2-Methylmalate <=> 2-Methylmaleate. (R)-2-Methylmalate <=> 2-Methylmaleate + H2O (R03896, EC 4.2.1.35). Catalysed by 3-isopropylmalate/(R)-2-methylmalate dehydratase large subunit: leuC; 3-isopropylmalate/(R)-2-methylmalate dehydratase small subunit: leuD.
3) 2-Methylmaleate <=> D-erythro-3-Methylmalate. 2-Methylmaleate + H2O <=> D-erythro-3-Methylmalate (R03898, EC 4.2.1.35). Catalysed by 3-isopropylmalate/(R)-2-methylmalate dehydratase large subunit: leuC; 3-isopropylmalate/(R)-2-methylmalate dehydratase small subunit: leuD.
4) D-erythro-3-Methylmalate <=> 2-Oxobutanoate. 2-Oxobutanoate + CO2 + NADH + H+ <=> D-erythro-3-Methylmalate + NAD+ (R00994, EC 1.1.1.85). Catalysed by 3-isopropylmalate dehydrogenase: leuB.

## Molybdenum cofactor biosynthesis, GTP => molybdenum cofactor (module M00880, partly present)
1) GTP <=> (8S)-3',8-Cyclo-7,8-dihydroguanosine 5'-triphosphate. GTP + S-Adenosyl-L-methionine + Reduced acceptor <=> (8S)-3',8-Cyclo-7,8-dihydroguanosine 5'-triphosphate + 5'-Deoxyadenosine + L-Methionine + Acceptor (R09394, EC 4.1.99.22). Catalysed by GTP 3',8-cyclase: moaA (H2674_15345).
2) (8S)-3',8-Cyclo-7,8-dihydroguanosine 5'-triphosphate <=> Precursor Z. (8S)-3',8-Cyclo-7,8-dihydroguanosine 5'-triphosphate + H2O <=> Precursor Z + Diphosphate (R11372, EC 4.6.1.17). Catalysed by cyclic pyranopterin monophosphate synthase: moaC (H2674_14445).
3) Precursor Z <=> Molybdopterin. Precursor Z + 2 Thiocarboxy-[sulfur-carrier protein] <=> Molybdopterin + 2 Sulfur-carrier protein (R09395, EC 2.8.1.12). Catalysed by molybdopterin synthase catalytic subunit: H2674_15030.
4) Molybdopterin <=> Adenylated molybdopterin. Reaction R09726.
5) Adenylated molybdopterin <=> Molybdoenzyme molybdenum cofactor. Reaction R09735.

## Guanine ribonucleotide degradation, GMP => Urate (module M00959, partly present)
1) GMP <=> Guanosine. GMP + H2O <=> Guanosine + Orthophosphate (R01227, EC 3.1.3.5). Catalysed by 5'/3'-nucleotidase: surE; 5'-nucleotidase / UDP-sugar diphosphatase: H2674_03745.
2) Guanosine <=> Guanine. Guanosine + Orthophosphate <=> Guanine + alpha-D-Ribose 1-phosphate (R02147, EC 2.4.2.1). Catalysed by purine-nucleoside/S-methyl-5'-thioadenosine phosphorylase / adenosine deaminase: pgeF.
3) Guanine <=> Xanthine. Guanine + H2O <=> Xanthine + Ammonia (R01676, EC 3.5.4.3). Catalysed by guanine deaminase: guaD (H2674_18580).
4) Xanthine <=> Urate. Reaction R02103 or R02107.

## Phenylalanine biosynthesis, chorismate => phenylpyruvate => phenylalanine (module M00024, partly present)
1) Chorismate <=> Prephenate (R01715, EC 5.4.99.5). Catalysed by chorismate mutase: aroH (H2674_27520).
2) Prephenate <=> Phenylpyruvate. Prephenate <=> Phenylpyruvate + H2O + CO2 (R01373, EC 4.2.1.51). Catalysed by prephenate dehydratase: pheA (H2674_21005).
3) Phenylpyruvate <=> L-Phenylalanine. Reaction R00694.

## Polyamine biosynthesis, arginine => agmatine => putrescine => spermidine (module M00133, partly present)
1) L-Arginine <=> Agmatine. L-Arginine <=> Agmatine + CO2 (R00566, EC 4.1.1.19). Catalysed by arginine decarboxylase: speA (H2674_23570).
2) Agmatine <=> Putrescine. Reaction R01157.
3) New starting compound: S-Adenosyl-L-methionine <=> S-Adenosylmethioninamine. S-Adenosyl-L-methionine + H+ <=> S-Adenosylmethioninamine + CO2 (R00178, EC 4.1.1.50). Catalysed by S-adenosylmethionine decarboxylase: speD (H2674_15535), speD (H2674_23990).
4) S-Adenosylmethioninamine + Putrescine <=> Spermidine. Reaction R01920.

## Galactose degradation, Leloir pathway, galactose => alpha-D-glucose-1P (module M00632, partly present)
1) D-Galactose <=> alpha-D-Galactose. Reaction R10619.
2) alpha-D-Galactose <=> alpha-D-Galactose 1-phosphate. Reaction R01092.
3) alpha-D-Galactose 1-phosphate + UDP-glucose <=> UDP-alpha-D-galactose + D-Glucose 1-phosphate. UDP-glucose + alpha-D-Galactose 1-phosphate <=> D-Glucose 1-phosphate + UDP-alpha-D-galactose (R00955, EC 2.7.7.12). Catalysed by UDPglucose--hexose-1-phosphate uridylyltransferase: galT (H2674_01350).
4) UDP-alpha-D-galactose <=> UDP-glucose. UDP-glucose <=> UDP-alpha-D-galactose (R00291, EC 5.1.3.2). Catalysed by UDP-glucose 4-epimerase: galE (H2674_06055).

## Glycogen degradation, glycogen => glucose-6P (module M00855, partly present)
1) Starch <=> D-Glucose 1-phosphate. Starch + Orthophosphate <=> Amylose + D-Glucose 1-phosphate (R02111, EC 2.4.1.1). Catalysed by glycogen phosphorylase: H2674_10005; 4-alpha-glucanotransferase: malQ (H2674_23580), malQ (H2674_26225).
2) D-Glucose 1-phosphate <=> D-Glucose 6-phosphate (R08639, EC 5.4.2.2). Catalysed by phosphoglucomutase: pgm (H2674_11990).

## Lipoic acid biosynthesis, plants and bacteria, octanoyl-ACP => dihydrolipoyl-E2/H (module M00881, partly present)
1) Octanoyl-[acp] <=> [Lipoyl-carrier protein E2]-N6-octanoyl-L-lysine. Reaction R12427.
2) [Lipoyl-carrier protein E2]-N6-octanoyl-L-lysine <=> Enzyme N6-(dihydrolipoyl)lysine. [Lipoyl-carrier protein E2]-N6-octanoyl-L-lysine + [Fe-S] cluster scaffold protein carrying a [4Fe-4S]2+ cluster + 2 S-Adenosyl-L-methionine + 2 Reduced [2Fe-2S] ferredoxin + 8 H+ <=> Enzyme N6-(dihydrolipoyl)lysine + [Fe-S] cluster scaffold protein + 2 Hydrogen sulfide + 4 Fe2+ + 2 L-Methionine + 2 5'-Deoxyadenosine + 2 Oxidized [2Fe-2S] ferredoxin (R12423, EC 2.8.1.8). Catalysed by lipoyl synthase: lipA (H2674_08305), lipA (H2674_21705).
3) From the substrate of step 1: Octanoyl-[acp] <=> [Glycine cleavage system H]-N6-octanoyl-L-lysine. Reaction R12428.
4) [Glycine cleavage system H]-N6-octanoyl-L-lysine <=> Dihydrolipoylprotein. [Glycine cleavage system H]-N6-octanoyl-L-lysine + [Fe-S] cluster scaffold protein carrying a [4Fe-4S]2+ cluster + 2 S-Adenosyl-L-methionine + 2 Reduced [2Fe-2S] ferredoxin + 8 H+ <=> Dihydrolipoylprotein + [Fe-S] cluster scaffold protein + 2 Hydrogen sulfide + 4 Fe2+ + 2 L-Methionine + 2 5'-Deoxyadenosine + 2 Oxidized [2Fe-2S] ferredoxin (R12424, EC 2.8.1.8). Catalysed by lipoyl synthase: lipA.

## Further reactions
- Acetyl-CoA <=> Malonyl-CoA. ATP + Acetyl-CoA + HCO3- <=> ADP + Orthophosphate + Malonyl-CoA (R00742, EC 6.4.1.2). Catalysed by acetyl-CoA carboxylase, biotin carboxylase subunit: accC (H2674_16225); acetyl-CoA carboxylase carboxyl transferase subunit beta: accD (H2674_21145); acetyl-CoA carboxylase biotin carboxyl carrier protein: accB (H2674_15705).
- Fumarate <=> (S)-Malate. (S)-Malate <=> Fumarate + H2O (R01082, EC 4.2.1.2). Catalysed by fumarate hydratase, class II: fumC (H2674_13110).
- Malonyl-CoA + Acyl-carrier protein <=> Malonyl-[acyl-carrier protein]. Malonyl-CoA + Acyl-carrier protein <=> CoA + Malonyl-[acyl-carrier protein] (R01626, EC 2.3.1.39). Catalysed by [acyl-carrier-protein] S-malonyltransferase: fabD (H2674_11360).
- Acetaldehyde <=> Acetyl-CoA. Acetaldehyde + CoA + NAD+ <=> Acetyl-CoA + NADH + H+ (R00228, EC 1.2.1.10). Catalysed by acetaldehyde dehydrogenase / alcohol dehydrogenase: adhE (H2674_12425), adhE (H2674_22395).
- 7,8-Dihydroneopterin <=> 6-(Hydroxymethyl)-7,8-dihydropterin. 7,8-Dihydroneopterin <=> Glycolaldehyde + 6-(Hydroxymethyl)-7,8-dihydropterin (R03504, EC 4.1.2.25). Catalysed by 7,8-dihydroneopterin aldolase/epimerase/oxygenase: folB (H2674_05870).
